1262910.0 (lanl/friendlyNets): Ubiquinone and other terpenoid-quinone biosynthesis
Organism: Oscillibacter sp. CAG:155
11 reactions and 5 genes.
The model file names no subsystems; reactions are grouped by the subsystem or pathway that their identifiers have in BiGG, VMH, KEGG or MetaCyc, so a group may be only a fragment of its pathway.

reaction | equation | compartment | EC | gene rule | PMID
rxn00527_c0: L-Tyrosine:2-oxoglutarate aminotransferase | 2-Oxoglutarate + L-Tyrosine <=> p-hydroxyphenylpyruvate + L-Glutamate | cytosol | 2.6.1.1, 2.6.1.5, 2.6.1.57 | CDC69595.1 or CDC68188.1 or CDC68327.1 or CDC68979.1 or CDC68315.1 | -
rxn00966_c0: chorismate pyruvate-lyase (4-hydroxybenzoate-forming) | Chorismate => 4-Hydroxybenzoate + Pyruvate | cytosol | 4.1.3.40 | - | -
rxn03893_c0: all-trans-octaprenyl-diphosphate:4-hydroxybenzoate 3-octaprenyltransferase | 4-Hydroxybenzoate + Farnesylfarnesylgeraniol => 3-Octaprenyl-4-hydroxybenzoate + PPi + H+ | cytosol | 2.5.1.-, 2.5.1.39 | - | -
rxn01258_c0: Chorismate hydroxymutase | Chorismate => Isochorismate | cytosol | 5.4.4.2, 5.4.99.6 | - | -
rxn11702_c0: 2-succinyl-5-enolpyruvyl-6-hydroxy-3-cyclohexene-1-carboxylate synthase | Isochorismate + 2-Oxoglutarate + H+ => CO2 + 2-Succinyl-5-enolpyruvyl-6-hydroxy-3-cyclohexene-1-carboxylate | cytosol | 2.2.1.9 | - | -
rxn11703_c0: 2-succinyl-6-hydroxy-2,4-cyclohexadiene-1-carboxylate synthase | 2-Succinyl-5-enolpyruvyl-6-hydroxy-3-cyclohexene-1-carboxylate => SHCHC + Pyruvate | cytosol | 4.2.99.20 | - | -
rxn02832_c0: (1R,6R)-6-hydroxy-2-succinylcyclohexa-2,4-diene-1-carboxylate hydrolyase (2-succinylbenzoate-forming) | SHCHC => H2O + Succinylbenzoate | cytosol | 4.2.1.113 | - | -
rxn02831_c0: O-Succinylbenzoate:CoA ligase (AMP-forming) | Succinylbenzoate + ATP + CoA => PPi + AMP + H+ + Succinylbenzoyl-CoA | cytosol | 6.2.1.26 | - | -
rxn03396_c0: rxn03396 | 2-Octaprenyl-6-methoxyphenol + NADPH + O2 => H2O + NADP + H+ + 2-Octaprenyl-6-methoxy-1,4-benzoquinone | cytosol | 1.14.13.- | - | -
rxn03397_c0 | 2-Octaprenyl-6-methoxy-1,4-benzoquinone + S-Adenosyl-L-methionine => 2-Octaprenyl-3-methyl-6-methoxy-1,4-benzoquinone + S-Adenosyl-homocysteine + H+ | cytosol | 2.1.1.201 | - | -
rxn04139_c0: 2-Octaprenyl-3-methyl-6-methoxy-1,4-benzoquinone ,NADPH2:oxygen oxidoreductase | NADPH + O2 + H+ + 2-Octaprenyl-3-methyl-6-methoxy-1,4-benzoquinone => 2-Octaprenyl-3-methyl-5-hydroxy-6-methoxy-1,4-benzoquinone + H2O + NADP | cytosol | 1.14.13.- | - | -

Genes: CDC69595.1, CDC68188.1, CDC68327.1, CDC68979.1, CDC68315.1